One subsystem of NP_bin_15_pep (JianfengLiu1/Biohydrogen_GEMs_iMeta), a genome-scale metabolic model of an organism or community that the file does not name: 8 reactions and 7 genes.
The model file names no subsystems; reactions are grouped by the subsystem or pathway that their identifiers have in BiGG, VMH, KEGG or MetaCyc, so a group may be only a fragment of its pathway.

1. ATP synthase (four protons for one ATP) (periplasm), EC 3.6.3.14
   ADP [cytosol] + 4 H+ [periplasm] + Phosphate [cytosol] ⇌ ATP [cytosol] + H2O [cytosol] + 3 H+ [cytosol]
   Genes: NP_bin_15_GM001641

2. Calcium transport via ABC system, EC 3.6.3.8
   ATP [cytosol] + Calcium [extracellular space] + H2O [cytosol] → ADP [cytosol] + Calcium [cytosol] + H+ [cytosol] + Phosphate [cytosol]
   Genes: NP_bin_15_GM001527

3. NADPH Quinone Reductase (Ubiquinone-8)
   H+ + NADPH + Ubiquinone-8 → NADP+ + Ubiquinol-8  (cytosol)
   Genes: NP_bin_15_GM000177

4. Polyphosphate kinase
   ATP + Phosphate → ADP + Diphosphate  (cytosol)
   Genes: NP_bin_15_GM000495 or NP_bin_15_GM001752

5. Polyphosphate kinase
   ATP + Diphosphate → ADP + Inorganic triphosphate  (cytosol)
   Genes: NP_bin_15_GM000495 or NP_bin_15_GM001752

6. Thioredoxin reductase (NADPH), EC 1.6.4.5, 1.8.1.9
   H+ + NADPH + Oxidized thioredoxin → NADP+ + Reduced thioredoxin  (cytosol)
   Genes: NP_bin_15_GM000695 or NP_bin_15_GM001438

7. Cytochrome oxidase bd (menaquinol-8: 2 protons) (periplasm)
   2 H+ [cytosol] + Menaquinol 8 [cytosol] + 0.5 O2 [cytosol] → H2O [cytosol] + 2 H+ [periplasm] + Menaquinone 8 [cytosol]

8. NADH dehydrogenase (menaquinone-8 & 3 protons) (periplasm), EC 1.6.5.3
   4 H+ [cytosol] + Menaquinone 8 [cytosol] + NADH [cytosol] → 3 H+ [periplasm] + Menaquinol 8 [cytosol] + NAD+ [cytosol]

Genes: NP_bin_15_GM001641, NP_bin_15_GM001527, NP_bin_15_GM000177, NP_bin_15_GM000495, NP_bin_15_GM001752, NP_bin_15_GM000695, NP_bin_15_GM001438

Subsystem: Oxidative Phosphorylation